Glutamate metabolism in Coprococcus eutactus ATCC 27759
Subsystem of AGORA 1.03 Coprococcus eutactus ATCC 27759, a genome-scale metabolic model of Coprococcus eutactus ATCC 27759. It holds 5 reactions and 7 genes.

1. glutamate racemase (GLUR), EC 5.1.1.3
   D-Glutamate <-> L-glutamate(1-)  (cytosol)
   Genes: 411474.6.peg.436

2. Glutamine Synthetase (GLNS), EC 6.3.1.2
   ATP + L-glutamate(1-) + Ammonium -> ADP + L-glutamine + H+ + phosphate  (cytosol)
   Genes: 411474.6.peg.261 or 411474.6.peg.405

3. L-Glutamate:NADP+ oxidoreductase (transaminating) (GLUOX)
   2 L-glutamate(1-) + NADP+ <-> 2-Oxoglutarate + L-glutamine + H+ + NADPH  (cytosol)
   Genes: 411474.6.peg.1294 and 411474.6.peg.559 and 411474.6.peg.560

4. glutamate dehydrogenase (NADP) (GLUDy), EC 1.4.1.13, 1.4.1.3, 1.4.1.4
   L-glutamate(1-) + H2O + NADP+ <-> 2-Oxoglutarate + H+ + NADPH + Ammonium  (cytosol)
   Genes: 411474.6.peg.1290

5. glutamate synthase (NADPH) (GLUSy), EC 1.4.1.13
   2-Oxoglutarate + L-glutamine + H+ + NADPH -> 2 L-glutamate(1-) + NADP+  (cytosol)
   Genes: 411474.6.peg.559 and (411474.6.peg.1294 or 411474.6.peg.560)